Lysine degradation in Burkholderia sp. YI23
Subsystem of Path2Models BMID000000141872, a genome-scale metabolic model of Burkholderia sp. YI23. It holds 10 reactions and 29 genes.
The model assigns no subsystems; reactions are grouped by the KEGG pathway of their KEGG reaction, so a group may be only a fragment of its pathway. Arrows are two-way because the pipeline did not curate directions.

1. (S)-3-Hydroxybutanoyl-CoA hydro-lyase, EC 4.2.1.-, 4.2.1.116, 4.2.1.17, 4.2.1.55
   H2O + crotonoyl-CoA(4-) ⇌ (S)-3-hydroxybutanoyl-CoA(4-)  (intracellular)
   Genes: BYI23_A001430 or BYI23_A023040 or BYI23_B003550 or BYI23_D005960 or BYI23_D012560
   KEGG R03026

2. (S)-3-Hydroxybutanoyl-CoA:NAD+ oxidoreductase, EC 1.1.1.157, 1.1.1.211, 1.1.1.35
   H(+) + NADH(2-) + acetoacetyl-CoA(4-) ⇌ (S)-3-hydroxybutanoyl-CoA(4-) + NAD(+)  (intracellular)
   Genes: BYI23_A003080 or BYI23_A012360 or BYI23_C009490 or BYI23_A014490 or BYI23_A016790 or BYI23_B010090 or BYI23_B012410
   KEGG R01975

3. 4-Trimethylammoniobutanal:NAD+ 1-oxidoreductase, EC 1.2.1.3, 1.2.1.47
   H2O + NAD(+) + 4-trimethylammoniobutanal ⇌ 2 H(+) + NADH(2-) + 4-(trimethylammonio)butanoate  (intracellular)
   Genes: BYI23_A020160 or BYI23_B006940
   KEGG R03283

4. Butanoyl-CoA:(acceptor) 2,3-oxidoreductase, EC 1.3.1.44, 1.3.8.1, 1.3.99.2
   H(+) + NADH(2-) + crotonoyl-CoA(4-) ⇌ butanoyl-CoA + NAD(+)  (intracellular)
   Genes: BYI23_A016060
   KEGG R01171

5. Acetyl-CoA:acetyl-CoA C-acetyltransferase, EC 2.3.1.16, 2.3.1.9
   CoA + acetoacetyl-CoA(4-) ⇌ 2 acetyl-CoA(4-)  (intracellular)
   Genes: BYI23_A000880 or BYI23_A012380 or BYI23_A015160 or BYI23_A015240 or BYI23_A016090 or BYI23_C001360 or BYI23_D005760 or BYI23_F000590
   KEGG R00238

6. L-2-aminoadipate:2-oxoglutarate aminotransferase, EC 2.6.1.39
   2-oxoglutarate + L-2-aminoadipate ⇌ 2-oxoadipate(2-) + L-glutamate  (intracellular)
   Genes: BYI23_A007830
   KEGG R01939

7. 2-Oxoadipate:lipoamde 2-oxidoreductase(decarboxylating and acceptor-succinylating), EC 1.2.4.2
   2 H(+) + 2-oxoadipate(2-) + Enzyme N6-(lipoyl)lysine ⇌ CO(2) + [Dihydrolipoyllysine-residue succinyltransferase] S-glutaryldihydrolipoyllysine  (intracellular)
   Genes: BYI23_A016190 or BYI23_B002030
   KEGG R01940

8. Glutaryl-CoA:dihydrolipoamide S-succinyltransferase, EC 2.3.1.61
   dihydrolipoylprotein + glutaryl-CoA(5-) ⇌ CoA + [Dihydrolipoyllysine-residue succinyltransferase] S-glutaryldihydrolipoyllysine  (intracellular)
   Genes: BYI23_A016180
   KEGG R02571

9. Glutaryl-CoA:(acceptor) 2,3-oxidoreductase (decarboxylating), EC 1.3.8.6, 1.3.99.7
   CO(2) + crotonoyl-CoA(4-) + a reduced electron-transfer flavoprotein ⇌ Electron-transferring flavoprotein + glutaryl-CoA(5-)  (intracellular)
   Genes: BYI23_A021610
   KEGG R02488

10. D-Lysine:2-oxocarboxylate aminotransferase, EC 2.6.1.21
   a 2-oxocarboxylate + D-lysinium(1+) ⇌ a D-amino acid + 6-amino-2-oxohexanoic acid zwitterion  (intracellular)
   Genes: BYI23_A001610
   KEGG R02851

Genes: BYI23_A003080, BYI23_A012360, BYI23_C009490, BYI23_A014490, BYI23_A016790, BYI23_B010090, BYI23_B012410, BYI23_A001430, BYI23_A023040, BYI23_B003550, BYI23_D005960, BYI23_D012560, BYI23_A000880, BYI23_A012380, BYI23_A015160, BYI23_A015240, BYI23_A016090, BYI23_C001360, BYI23_D005760, BYI23_F000590, BYI23_A007830, BYI23_A001610, BYI23_A016190, BYI23_B002030, BYI23_A021610, BYI23_A020160, BYI23_B006940, BYI23_A016180, BYI23_A016060